lactate fermentation to acetate, CO2 and hydrogen (Desulfovibrionales) in an organism or community that the file does not name
Subsystem of GCA_006742065.1 (dienerlab/2026_strain_course), a genome-scale metabolic model of an organism or community that the file does not name. It holds 6 reactions and 3 genes.

reaction | equation | compartment | EC | gene rule | PMID
rxn00225_c0: ATP:acetate phosphotransferase | ATP + Acetate <-> ADP + Acetylphosphate | cytosol | 2.7.2.7, 2.7.2.1, 2.7.2.15, 2.7.2.14 | AP019716_1_2448 | -
rxn00173_c0: acetyl-CoA:phosphate acetyltransferase | Phosphate + Acetyl-CoA <-> CoA + Acetylphosphate | cytosol | 2.3.1.8 | AP019716_1_225 or AP019716_1_2449 | -
rxn00985_c0: ATP:propanoate phosphotransferase | ATP + Propionate <-> ADP + Propionyl phosphate | cytosol | 2.7.2.7, 2.7.2.1, 2.7.2.15, 2.7.2.14 | AP019716_1_2448 | -
rxn05938_c0: pyruvate ferredoxin oxidoreductase | H+ + CO2 + Acetyl-CoA + 2 Reducedferredoxin <-> Pyruvate + CoA + 2 Oxidizedferredoxin | cytosol | 1.2.7.1 | - | -
rxn10951_c0: PDH2 | 2 H+ + Pyruvate + CoA + FMN -> CO2 + Acetyl-CoA + FMNH2 | cytosol | 1.2.7.1 | - | -
rxn05940_c0: 2-oxobutanoate:ferredoxin 2-oxidoreductase (CoA-propionylating) | CoA + 2-Oxobutyrate + 2 Oxidizedferredoxin -> H+ + CO2 + Propionyl-CoA + 2 Reducedferredoxin | cytosol | 1.2.7.1 | - | -